One subsystem of GCA_000828055.2 (dienerlab/2026_strain_course), a genome-scale metabolic model of an organism or community that the file does not name: 5 reactions and 3 genes.

1. Dodecanoyl-[acyl-carrier-protein] hydrolase, EC 3.1.2.14
   H2O + Dodecanoyl-ACP → H+ + ACP + ddca  (cytosol)
   Genes: CP010523_2_275 or CP010523_2_3910 or CP010523_2_3918

2. fatty-acyl-ACP hydrolase, EC 3.1.2.14
   H2O + Decanoyl-ACP → H+ + ACP + Decanoate  (cytosol)
   Genes: CP010523_2_3910

3. fatty-acyl-ACP hydrolase, EC 3.1.2.14
   H2O + Myristoyl-ACP → H+ + ACP + Myristic acid  (cytosol)
   Genes: CP010523_2_3910

4. fatty-acyl-ACP hydrolase, EC 3.1.2.14
   H2O + Octanoyl-ACP → H+ + ACP + octanoate  (cytosol)
   Genes: CP010523_2_3910

5. fatty-acyl-ACP hydrolase, EC 3.1.2.14
   H2O + Octadecanoyl-ACP → H+ + ACP + ocdca  (cytosol)
   Genes: CP010523_2_3910

Genes: CP010523_2_275, CP010523_2_3910, CP010523_2_3918

Subsystem: acyl-[acyl-carrier protein] thioesterase pathway